Citric Acid Cycle in an organism or community that the file does not name
Subsystem of SRR9220361.asm1 (Gibbons-Lab/2021_microbiome_course_data), a genome-scale metabolic model of an organism or community that the file does not name. It holds 10 reactions and 9 genes.
The model file names no subsystems; reactions are grouped by the subsystem or pathway that their identifiers have in BiGG, VMH, KEGG or MetaCyc, so a group may be only a fragment of its pathway.

- 2-Oxoglutarate + Coenzyme A + Nicotinamide adenine dinucleotide -> CO2 + Nicotinamide adenine dinucleotide - reduced + Succinyl-CoA in the cytosol. 2-Oxogluterate dehydrogenase (EC 1.2.1.52, 1.2.4.2, 1.8.1.4, 2.3.1.61), encoded by k141_27_53 or k141_27_54 or (k141_130_16 and k141_27_53) or (k141_27_53 and k141_27_54).
- Flavin adenine dinucleotide reduced + Fumarate -> Flavin adenine dinucleotide oxidized + Succinate in the cytosol. FRD (EC 1.3.5.1), encoded by k141_1_16.
- Fumarate + Menaquinol 8 -> Menaquinone 8 + Succinate in the cytosol. Fumarate reductase, encoded by k141_1_16.
- 2-Demethylmenaquinol 8 + Fumarate -> 2-Demethylmenaquinone 8 + Succinate in the cytosol. Fumarate reductase (EC 1.3.99.1), encoded by k141_1_16.
- L-Malate + Nicotinamide adenine dinucleotide <-> H+ + Nicotinamide adenine dinucleotide - reduced + Oxaloacetate in the cytosol. Malate dehydrogenase (EC 1.1.1.299, 1.1.1.37), encoded by k141_150_24.
- Acetyl-CoA + H2O + Oxaloacetate -> Citrate + Coenzyme A + H+ in the cytosol. Citrate synthase (EC 2.3.3.1, 2.3.3.16, 2.3.3.3), no gene assigned.
- Citrate <-> Isocitrate in the cytosol. Aconitate hydratase (EC 4.2.1.3), no gene assigned.
- Citrate -> Acetate + Oxaloacetate in the cytosol. Citrate lyase (EC 4.1.3.6), encoded by (k141_58_28 and k141_58_29) or (k141_58_28 and k141_58_29 and k141_58_30).
- 2-Oxoglutarate + H+ -> CO2 + Succinic semialdehyde in the cytosol. 2 oxoglutarate decarboxylase (EC 4.1.1.71), encoded by k141_6_9.
- Flavin adenine dinucleotide reduced + Fumarate -> Flavin adenine dinucleotide oxidized + Succinate in the cytosol. Succinate dehydrogenase (EC 1.3.5.1), encoded by k141_1_16.